Pseudomonas_aeruginosa_H5708_SEED_model (liaochen1988/Source_code_for_Pseudomonas_Metabolomics_Paper): Fatty acid elongation
Organism: Pseudomonas aeruginosa
19 reactions and 19 genes.
The model file names no subsystems; reactions are grouped by the subsystem or pathway that their identifiers have in BiGG, VMH, KEGG or MetaCyc, so a group may be only a fragment of its pathway.

reaction | equation | compartment | EC | gene rule | PMID
rxn03239_c0: (S)-3-Hydroxyhexadecanoyl-CoA:NAD+ oxidoreductase | NAD + (S)-3-Hydroxyhexadecanoyl-CoA <-> NADH + H+ + 3-Oxopalmitoyl-CoA | cytosol_0 | 1.1.1.211, 1.1.1.35 | ((fig|287.6619.peg.3465 or fig|287.6619.peg.5525 or fig|287.6619.peg.1982 or fig|287.6619.peg.3578 or fig|287.6619.peg.2570) and unknown gene) or (fig|287.6619.peg.2570 or fig|287.6619.peg.3578 or fig|287.6619.peg.5525 or fig|287.6619.peg.3465 or fig|287.6619.peg.1982) | -
rxn02804_c0: myristoyl-CoA:acetylCoA C-myristoyltransferase | Acetyl-CoA + Myristoyl-CoA <-> CoA + 3-Oxopalmitoyl-CoA | cytosol_0 | 2.3.1.155, 2.3.1.16 | fig|287.6619.peg.1532 or fig|287.6619.peg.3466 or fig|287.6619.peg.2571 or fig|287.6619.peg.1069 or fig|287.6619.peg.5095 or fig|287.6619.peg.1983 | -
rxn03248_c0: Hexanoyl-CoA:acetyl-CoA C-acyltransferase | Acetyl-CoA + Hexanoyl-CoA <-> CoA + 3-Oxooctanoyl-CoA | cytosol_0 | 2.3.1.16 | fig|287.6619.peg.2571 or fig|287.6619.peg.1069 or fig|287.6619.peg.5095 or fig|287.6619.peg.1983 or fig|287.6619.peg.1532 or fig|287.6619.peg.3466 | -
rxn03246_c0: (S)-Hydroxyoctanoyl-CoA:NAD+ oxidoreductase | NAD + (S)-Hydroxyoctanoyl-CoA <-> NADH + H+ + 3-Oxooctanoyl-CoA | cytosol_0 | 1.1.1.211, 1.1.1.35 | (unknown gene and (fig|287.6619.peg.2570 or fig|287.6619.peg.3465 or fig|287.6619.peg.5525 or fig|287.6619.peg.1982 or fig|287.6619.peg.3578)) or (fig|287.6619.peg.3578 or fig|287.6619.peg.1982 or fig|287.6619.peg.5525 or fig|287.6619.peg.3465 or fig|287.6619.peg.2570) | -
rxn03245_c0: (S)-Hydroxydecanoyl-CoA hydro-lyase | (S)-Hydroxydecanoyl-CoA <-> H2O + (2E)-Decenoyl-CoA | cytosol_0 | 4.2.1.17, 4.2.1.74 | fig|287.6619.peg.1560 or fig|287.6619.peg.4209 or fig|287.6619.peg.1982 or fig|287.6619.peg.2163 or fig|287.6619.peg.2251 or fig|287.6619.peg.4604 or fig|287.6619.peg.3971 or fig|287.6619.peg.5525 or fig|287.6619.peg.3465 | -
rxn02911_c0: (S)-3-Hydroxydodecanoyl-CoA hydro-lyase | (S)-3-Hydroxydodecanoyl-CoA <-> H2O + (2E)-Dodecenoyl-CoA | cytosol_0 | 4.2.1.17, 4.2.1.74 | fig|287.6619.peg.1560 or fig|287.6619.peg.4209 or fig|287.6619.peg.1982 or fig|287.6619.peg.2163 or fig|287.6619.peg.2251 or fig|287.6619.peg.4604 or fig|287.6619.peg.5525 or fig|287.6619.peg.3971 or fig|287.6619.peg.3465 | -
rxn06777_c0: (S)-3-Hydroxytetradecanoyl-CoA:NAD+ oxidoreductase | NAD + (S)-3-Hydroxytetradecanoyl-CoA <-> NADH + H+ + 3-Oxotetradecanoyl-CoA | cytosol_0 | 1.1.1.211, 1.1.1.35 | ((fig|287.6619.peg.2570 or fig|287.6619.peg.3578 or fig|287.6619.peg.3465 or fig|287.6619.peg.5525 or fig|287.6619.peg.1982) and unknown gene) or (fig|287.6619.peg.3578 or fig|287.6619.peg.5525 or fig|287.6619.peg.1982 or fig|287.6619.peg.3465 or fig|287.6619.peg.2570) | -
rxn06510_c0: Lauroyl-CoA:acetyl-CoA C-acyltransferase | Acetyl-CoA + Lauroyl-CoA <-> CoA + 3-Oxotetradecanoyl-CoA | cytosol_0 | 2.3.1.16 | fig|287.6619.peg.1532 or fig|287.6619.peg.3466 or fig|287.6619.peg.2571 or fig|287.6619.peg.5095 or fig|287.6619.peg.1069 or fig|287.6619.peg.1983 | -
rxn03240_c0: (S)-3-Hydroxyhexadecanoyl-CoA hydro-lyase | (S)-3-Hydroxyhexadecanoyl-CoA <-> H2O + (2E)-Hexadecenoyl-CoA | cytosol_0 | 4.2.1.17, 4.2.1.74 | fig|287.6619.peg.1560 or fig|287.6619.peg.4209 or fig|287.6619.peg.1982 or fig|287.6619.peg.2251 or fig|287.6619.peg.2163 or fig|287.6619.peg.3971 or fig|287.6619.peg.5525 or fig|287.6619.peg.3465 or fig|287.6619.peg.4604 | -
rxn03244_c0: (S)-Hydroxydecanoyl-CoA:NAD+ oxidoreductase | NAD + (S)-Hydroxydecanoyl-CoA <-> NADH + H+ + 3-Oxodecanoyl-CoA | cytosol_0 | 1.1.1.211, 1.1.1.35 | ((fig|287.6619.peg.2570 or fig|287.6619.peg.3578 or fig|287.6619.peg.5525 or fig|287.6619.peg.3465 or fig|287.6619.peg.1982) and unknown gene) or (fig|287.6619.peg.3578 or fig|287.6619.peg.3465 or fig|287.6619.peg.5525 or fig|287.6619.peg.1982 or fig|287.6619.peg.2570) | -
rxn02680_c0: Octanoyl-CoA:acetyl-CoA C-acyltransferase | Acetyl-CoA + Octanoyl-CoA <-> CoA + 3-Oxodecanoyl-CoA | cytosol_0 | 2.3.1.16 | fig|287.6619.peg.1532 or fig|287.6619.peg.3466 or fig|287.6619.peg.5095 or fig|287.6619.peg.1069 or fig|287.6619.peg.2571 or fig|287.6619.peg.1983 | -
rxn03247_c0: (S)-Hydroxyoctanoyl-CoA hydro-lyase | (S)-Hydroxyoctanoyl-CoA <-> H2O + (2E)-Octenoyl-CoA | cytosol_0 | 4.2.1.17, 4.2.1.74 | fig|287.6619.peg.5525 or fig|287.6619.peg.3465 or fig|287.6619.peg.3971 or fig|287.6619.peg.4604 or fig|287.6619.peg.2251 or fig|287.6619.peg.2163 or fig|287.6619.peg.1560 or fig|287.6619.peg.1982 or fig|287.6619.peg.4209 | -
rxn03243_c0: Decanoyl-CoA:acetyl-CoA C-acyltransferase | Acetyl-CoA + Decanoyl-CoA <-> CoA + 3-Oxododecanoyl-CoA | cytosol_0 | 2.3.1.16 | fig|287.6619.peg.1983 or fig|287.6619.peg.5095 or fig|287.6619.peg.1069 or fig|287.6619.peg.2571 or fig|287.6619.peg.3466 or fig|287.6619.peg.1532 | -
rxn03242_c0: (S)-3-Hydroxydodecanoyl-CoA:NAD+ oxidoreductase | NAD + (S)-3-Hydroxydodecanoyl-CoA <-> NADH + H+ + 3-Oxododecanoyl-CoA | cytosol_0 | 1.1.1.211, 1.1.1.35 | ((fig|287.6619.peg.2570 or fig|287.6619.peg.5525 or fig|287.6619.peg.1982 or fig|287.6619.peg.3465 or fig|287.6619.peg.3578) and unknown gene) or (fig|287.6619.peg.2570 or fig|287.6619.peg.3578 or fig|287.6619.peg.5525 or fig|287.6619.peg.3465 or fig|287.6619.peg.1982) | -
rxn06037_c0: (3S)-3-Hydroxyacyl-CoA:NAD+ oxidoreductase | NAD + (S)-3-Hydroxyacyl-CoA <-> NADH + H+ + 3-Oxoacyl-CoA | cytosol_0 | 1.1.1.-, 1.1.1.211, 1.1.1.35 | fig|287.6619.peg.3578 or fig|287.6619.peg.1982 or fig|287.6619.peg.5525 or fig|287.6619.peg.3465 or fig|287.6619.peg.2570 | -
rxn03249_c0: (S)-Hydroxyhexanoyl-CoA:NAD+ oxidoreductase | NAD + (S)-Hydroxyhexanoyl-CoA <-> NADH + H+ + 3-Oxohexanoyl-CoA | cytosol_0 | 1.1.1.211, 1.1.1.35 | ((fig|287.6619.peg.2570 or fig|287.6619.peg.5525 or fig|287.6619.peg.1982 or fig|287.6619.peg.3465 or fig|287.6619.peg.3578) and unknown gene) or (fig|287.6619.peg.3578 or fig|287.6619.peg.5525 or fig|287.6619.peg.3465 or fig|287.6619.peg.1982 or fig|287.6619.peg.2570) | -
rxn00874_c0: butanoyl CoA acetyl CoA C butanoyltransferase | Acetyl-CoA + Butyryl-CoA <-> CoA + 3-Oxohexanoyl-CoA | cytosol_0 | 2.3.1.16, 2.3.1.9 | (fig|287.6619.peg.1983 or fig|287.6619.peg.2571 or fig|287.6619.peg.5095 or fig|287.6619.peg.1069 or fig|287.6619.peg.3466 or fig|287.6619.peg.1532) or (fig|287.6619.peg.3466 or fig|287.6619.peg.1414 or fig|287.6619.peg.1532 or fig|287.6619.peg.1069 or fig|287.6619.peg.3175 or fig|287.6619.peg.2571) | -
rxn03241_c0: (S)-3-Hydroxytetradecanoyl-CoA hydro-lyase | (S)-3-Hydroxytetradecanoyl-CoA <-> H2O + (2E)-Tetradecenoyl-CoA | cytosol_0 | 4.2.1.17, 4.2.1.74 | fig|287.6619.peg.4604 or fig|287.6619.peg.5525 or fig|287.6619.peg.3465 or fig|287.6619.peg.3971 or fig|287.6619.peg.2163 or fig|287.6619.peg.2251 or fig|287.6619.peg.1982 or fig|287.6619.peg.4209 or fig|287.6619.peg.1560 | -
rxn03250_c0: (S)-Hydroxyhexanoyl-CoA hydro-lyase | (S)-Hydroxyhexanoyl-CoA -> H2O + (2E)-Hexenoyl-CoA | cytosol_0 | 4.2.1.-, 4.2.1.17, 4.2.1.74 | unknown gene | -